E. coli iJR904 (bioasp/meneco-pp): Reactions with no subsystem
Organism: an organism or community that the file does not name
11 reactions.

- Acetyl-CoA + ATP C10H12N5O13P3 + Bicarbonate <-> ADP C10H12N5O10P2 + Malonyl CoA C24H33N7O19P3S + H+ + Phosphate in the cytosol. ACCOACr, no gene assigned.
- ala-L -> ala-D in the cytosol. ALARi, no gene assigned.
- N-Acetyl-D-mannosamine 6-phosphate -> N-Acetyl-D-glucosamine 6-phosphate in the cytosol. AMANAPE, no gene assigned.
- ATP C10H12N5O13P3 + CO2 + 7,8-Diaminononanoate <-> ADP C10H12N5O10P2 + 3 H+ + Phosphate + Dethiobiotin in the cytosol. DBTSr, no gene assigned.
- Isopentenyl diphosphate -> Dimethylallyl diphosphate in the cytosol. IPDDIi, no gene assigned.
- (S)-2-Acetolactate + H+ + NADPH -> (R)-2,3-Dihydroxy-3-methylbutanoate + NADP+ in the cytosol. KARA1i, no gene assigned.
- (S)-2-Aceto-2-hydroxybutanoate + H+ + NADPH -> NADP+ + (R)-2,3-Dihydroxy-3-methylpentanoate in the cytosol. KARA2i, no gene assigned.
- H2O + lald-L + NAD+ <-> 2 H+ + lac-L + NADH in the cytosol. LCAD, no gene assigned.
- 1-(5-Phosphoribosyl)-5-[(5-phosphoribosylamino)methylideneamino]imidazole-4-carboxamide -> 5-[(5-phospho-1-deoxyribulos-1-ylamino)methylideneamino]-1-(5-phosphoribosyl)imidazole-4-carboxamide in the cytosol. PRMICIi, no gene assigned.
- UDP-N-acetyl-D-glucosamine -> UDP-N-acetyl-D-mannosamine in the cytosol. UAG2Ei, no gene assigned.
- D-Fructose -> glc-D in the cytosol. XYLI2i, no gene assigned.